De Novo Triacylglycerol Biosynthesis TG(16:1(9Z)/20:1(11Z)/22:0) (SMP0089681, PW090701)

Organism: Rattus norvegicus
Category: Metabolite Pathway / Metabolic

Summary:
A triglyceride (TG, triacylglycerol, TAG, or triacylglyceride) is an ester derived from glycerol and three fatty acids. Triglycerides are the main constituents of body fat in humans and other animals, as well as vegetable fat. They are also present in the blood to enable the bidirectional transference of adipose fat and blood glucose from the liver, and are a major component of human skin oils (Wikipedia). De novo biosynthesis of triglycerides is also known as the phosphatidic acid pathway, and it is mainly associated with the liver and adipose tissue. All membrane-localized enzymes are coloured dark green in the image. First, dihydroxyacetone phosphate (or glycerone phosphate) from glycolysis is used by the cytosolic enzyme glycerol-3-phosphate dehydrogenase [NAD(+)] to synthesize sn-glycerol 3-phosphate. Second, the mitochondrial outer membrane enzyme glycerol-3-phosphate acyltransferase esterifies an acyl-group to the sn-1 position of sn-glycerol 3-phosphate to form 1-acyl-sn-glycerol 3-phosphate (lysophosphatidic acid or LPA). The next three steps are localized to the endoplasmic reticulum membrane. The enzyme 1-acyl-sn-glycerol-3-phosphate acyltransferase converts LPA into phosphatidic acid (1,2-diacyl-sn-glycerol 3-phosphate) by esterifying an acyl-group to the sn-2 position of the glycerol backbone. Next, magnesium-dependent phosphatidate phosphatase catalyzes the conversion of phosphatidic acid into diacylglycerol. Last, the enzyme diacylglycerol O-acyltransferase synthesizes triacylglycerol from diacylglycerol and a fatty acyl-CoA.

Steps:
1. NADH + Dihydroxyacetone phosphate + Hydrogen Ion => NAD + Glycerol 3-phosphate; catalyst: Glycerol-3-phosphate dehydrogenase [NAD(+)], cytoplasmic (Gpd1l)
2. Palmitoleyl-CoA + Glycerol 3-phosphate => Coenzyme A + LPA(16:1(9Z)/0:0); catalyst: Glycerol-3-phosphate acyltransferase 2, mitochondrial (Gpat2)
3. Transport: LPA(16:1(9Z)/0:0) [Mitochondrial Outer Membrane] => LPA(16:1(9Z)/0:0) [Endoplasmic Reticulum Membrane]
4. Gondoyl-CoA + LPA(16:1(9Z)/0:0) => Coenzyme A + PA(16:1(9Z)/20:1(11Z)); catalyst: 1-acylglycerol-3-phosphate O-acyltransferase 1
5. PA(16:1(9Z)/20:1(11Z)) + Water => DG(16:1(9Z)/20:1(11Z)/0:0) + Phosphate; catalyst: Lipin 2
6. DG(16:1(9Z)/20:1(11Z)/0:0) + Docosanoyl-CoA => Coenzyme A + TG(16:1(9Z)/20:1(11Z)/22:0); catalyst: Diacylglycerol O-acyltransferase (Dgat1)

Linked pathways:
Glycolysis via Dihydroxyacetone phosphate

Proteins:
Glycerol-3-phosphate dehydrogenase [NAD(+)] (Gpd1l, D3ZAP9); Glycerol-3-phosphate acyltransferase 2, mitochondrial (Gpat2, D3ZI76); 1-acylglycerol-3-phosphate O-acyltransferase 1; Lipin 2; Diacylglycerol O-acyltransferase 1 (Dgat1, Q9ERM3)

Metabolites:
Coenzyme A; DG(16:1(9Z)/20:1(11Z)/0:0); Dihydroxyacetone phosphate; Docosanoyl-CoA; Glycerol 3-phosphate; Gondoyl-CoA; Hydrogen Ion; LPA(16:1(9Z)/0:0); NAD; NADH; PA(16:1(9Z)/20:1(11Z)); Palmitoleyl-CoA; Phosphate; TG(16:1(9Z)/20:1(11Z)/22:0); Water

References:
PMID 15057822, PMID 22673903